Transport in Lactobacillus acidophilus La 14
Subsystem of AGORA2 Lactobacillus acidophilus La 14, a genome-scale metabolic model of Lactobacillus acidophilus La 14, version 2.01. It holds 3 reactions.
Reactions are grouped by the subsystem they have in other AGORA2 strains.

reaction | equation | compartment | EC | gene rule | PMID
ATP synthase three protons for one ATP | ADP [cytoplasm] + 3 proton [extracellular] + hydrogenphosphate [cytoplasm] → ATP [cytoplasm] + Water [cytoplasm] + 2 proton [cytoplasm] | several | 3.6.3.14 | - | -
Formate/ oxalate exchange | Formate [cytoplasm] + proton [cytoplasm] + oxalate(2-) [extracellular] ⇌ Formate [extracellular] + proton [extracellular] + oxalate(2-) [cytoplasm] | several | - | - | -
Tryptamine Transport, Cytosol | proton [cytoplasm] + Tryptamine [cytoplasm] ⇌ proton [extracellular] + Tryptamine [extracellular] | several | - | - | -